AGORA2 Bacillus amyloliquefaciens TA208: Fatty acid oxidation
Organism: Bacillus amyloliquefaciens TA208
8 reactions and 11 genes.

- Acetyl-CoA + Butanoyl-CoA <=> 3-Oxohexanoyl-CoA + Coenzyme A in the cytosol. acetyl-CoA C-acyltransferase (butanoyl-CoA) (r) (EC 2.3.1.16), encoded by BAMTA208_RS11925 or (BAMTA208_RS04910 or BAMTA208_RS16020) or (BAMTA208_RS04910 or BAMTA208_RS16020).
- Acetyl-CoA + Hexanoyl-CoA (n-C6:0CoA) <=> 3-Oxooctanoyl-CoA + Coenzyme A in the cytosol. acetyl-CoA C-acyltransferase (hexanoyl-CoA) (r) (EC 2.3.1.16), encoded by BAMTA208_RS11925 or (BAMTA208_RS04910 or BAMTA208_RS16020).
- Acetyl-CoA + Octanoyl-CoA (n-C8:0CoA) <=> 3-Oxodecanoyl-CoA + Coenzyme A in the cytosol. acetyl-CoA C-acyltransferase (octanoyl-CoA) (r) (EC 2.3.1.16), encoded by BAMTA208_RS11925 or (BAMTA208_RS04910 or BAMTA208_RS16020).
- Acetyl-CoA + Decanoyl-CoA (n-C10:0CoA) <=> 3-Oxododecanoyl-CoA + Coenzyme A in the cytosol. acetyl-CoA C-acyltransferase (decanoyl-CoA) (r) (EC 2.3.1.16), encoded by BAMTA208_RS11925 or (BAMTA208_RS16020 or BAMTA208_RS04910).
- Acetyl-CoA + Dodecanoyl-CoA (n-C12:0CoA) <=> 3-Oxotetradecanoyl-CoA + Coenzyme A in the cytosol. acetyl-CoA C-acyltransferase (dodecanoyl-CoA) (r) (EC 2.3.1.16), encoded by BAMTA208_RS11925 or (BAMTA208_RS16020 or BAMTA208_RS04910).
- Acetyl-CoA + Tetradecanoyl-CoA (n-C14:0CoA) <=> 3-oxopalmitoyl-CoA(4-) + Coenzyme A in the cytosol. acetyl-CoA C-acyltransferase (tetradecanoyl-CoA) (r) (EC 2.3.1.16), encoded by BAMTA208_RS11925 or (BAMTA208_RS16020 or BAMTA208_RS04910).
- acyl carrier protein + Acetyl-CoA <=> Acetyl-ACP + Coenzyme A in the cytosol. Acetyl Coenzyme A Acp Transacylase (EC 2.3.1.38), encoded by (BAMTA208_RS11505 or BAMTA208_RS04845) and (BAMTA208_RS02625 or BAMTA208_RS11500).
- acyl carrier protein + Malonyl-CoA <=> Coenzyme A + Malonyl-[acyl-carrier protein] in the cytosol. Malonyl Coenzyme A-Acp Transacylase (EC 2.3.1.85), encoded by BAMTA208_RS07720 or BAMTA208_RS08325 or BAMTA208_RS08320 or BAMTA208_RS08910.